One subsystem of Lactobacillus salivarius strain DSM 20492 (Tjmoutinho/Lactobacillus), a genome-scale metabolic model of Ligilactobacillus salivarius: 8 reactions and 7 genes.
The model file names no subsystems; reactions are grouped by the subsystem or pathway that their identifiers have in BiGG, VMH, KEGG or MetaCyc, so a group may be only a fragment of its pathway.

1. Nicotinamide amidohydrolase, EC 3.5.1.19, 3.5.1.4
   H2O + Nicotinamide → NH3 + Niacin  (cytosol)
   Genes: 1624__SBML_DOT;SBML_DOT__peg_._213

2. Nicotinate D-ribonucleotide:diphosphate phosphoribosyltransferase, EC 2.4.2.11
   PPi + Nicotinate ribonucleotide ⇌ PRPP + Niacin  (cytosol)
   Genes: 1624__SBML_DOT;SBML_DOT__peg_._1760

3. Nicotinate-nucleotide:pyrophosphate phosphoribosyltransferase (carboxylating), EC 2.4.2.19
   H+ + PRPP + Quinolinate → CO2 + PPi + Nicotinate ribonucleotide  (cytosol)
   Genes: 1624__SBML_DOT;SBML_DOT__peg_._1808

4. ATP:nicotinamide-nucleotide adenylyltransferase, EC 2.7.7.1, 2.7.7.18
   ATP + Nicotinate ribonucleotide ⇌ PPi + Deamido-NAD  (cytosol)
   Genes: 1624__SBML_DOT;SBML_DOT__peg_._1087 or 1624__SBML_DOT;SBML_DOT__peg_._1087

5. deamido-NAD+:ammonia ligase (AMP-forming), EC 6.3.1.5, 6.3.5.1
   ATP + NH3 + Deamido-NAD → NAD + PPi + AMP + 2 H+  (cytosol)
   Genes: 1624__SBML_DOT;SBML_DOT__peg_._1759

6. ATP:N-ribosylnicotinamide 5'-phosphotransferase, EC 2.7.1.22
   ATP + N-Ribosylnicotinamide ⇌ ADP + H+ + Nicotinamide ribonucleotide  (cytosol)
   Genes: 1624__SBML_DOT;SBML_DOT__peg_._1161

7. ATP:nicotinamide-nucleotide adenylyltransferase, EC 2.7.7.1, 2.7.7.18
   ATP + Nicotinamide ribonucleotide ⇌ NAD + PPi  (cytosol)
   Genes: 1624__SBML_DOT;SBML_DOT__peg_._1087

8. ATP:NAD+ 2'-phosphotransferase, EC 2.7.1.23
   ATP + NAD ⇌ NADP + ADP + H+  (cytosol)
   Genes: 1624__SBML_DOT;SBML_DOT__peg_._1803

Genes: 1624__SBML_DOT;SBML_DOT__peg_._1808, 1624__SBML_DOT;SBML_DOT__peg_._213, 1624__SBML_DOT;SBML_DOT__peg_._1087, 1624__SBML_DOT;SBML_DOT__peg_._1760, 1624__SBML_DOT;SBML_DOT__peg_._1161, 1624__SBML_DOT;SBML_DOT__peg_._1803, 1624__SBML_DOT;SBML_DOT__peg_._1759

Subsystem: Nicotinate and nicotinamide metabolism